A KEGG organism pathway
Organism: Streptococcus suis P1/7 (serotype 2) (Prokaryotes > Bacteria > Bacilli > Streptococcus)
The steps and any description are KEGG's general ones. This genome's genes are matched to them by orthology.

## Reaction sequence 1
(1) 3-Phospho-D-glycerate => 3-Phosphonooxypyruvate. 3-Phospho-D-glycerate + NAD+ <=> 3-Phosphonooxypyruvate + NADH + H+ (R01513, EC 1.1.1.95). Catalysed by D-3-phosphoglycerate dehydrogenase / 2-oxoglutarate reductase: SSU0623.
(2) 3-Phosphonooxypyruvate => O-Phospho-L-serine. O-Phospho-L-serine + 2-Oxoglutarate <=> 3-Phosphonooxypyruvate + L-Glutamate (R04173, EC 2.6.1.52). Catalysed by phosphoserine aminotransferase: serC (SSU0621).
(3) O-Phospho-L-serine => L-Serine. O-Phospho-L-serine + H2O <=> L-Serine + Orthophosphate (R00582, EC 3.1.3.3). Catalysed by phosphoserine phosphatase: SSU1325.

## Reaction sequence 2 (genes listed for only part of it)
(1) D-Ribulose 5-phosphate + Formaldehyde => D-arabino-Hex-3-ulose 6-phosphate. Reaction R05338. No gene is listed for this step.
(2) D-arabino-Hex-3-ulose 6-phosphate => D-Fructose 6-phosphate. Reaction R05339. No gene is listed for this step.
(3) D-Fructose 6-phosphate => D-Fructose 1,6-bisphosphate. ATP + D-Fructose 6-phosphate <=> ADP + D-Fructose 1,6-bisphosphate (R00756, EC 2.7.1.11). Catalysed by 6-phosphofructokinase 1: pfk (SSU0494).
(4) D-Fructose 1,6-bisphosphate <=> D-Glyceraldehyde 3-phosphate. D-Fructose 1,6-bisphosphate <=> Glycerone phosphate + D-Glyceraldehyde 3-phosphate (R01068, EC 4.1.2.13). Catalysed by fructose-bisphosphate aldolase, class II: fba (SSU0312).

## Further reactions
  Glycine => L-Serine. 5,10-Methylenetetrahydrofolate + Glycine + H2O <=> Tetrahydrofolate + L-Serine (R00945, EC 2.1.2.1). Catalysed by glycine hydroxymethyltransferase: glyA (SSU0794).
  2-Phospho-D-glycerate <=> Phosphoenolpyruvate. 2-Phospho-D-glycerate <=> Phosphoenolpyruvate + H2O (R00658, EC 4.2.1.11). Catalysed by enolase 1/2/3: eno (SSU1320).
  Phosphoenolpyruvate => Oxaloacetate. Orthophosphate + Oxaloacetate <=> H2O + Phosphoenolpyruvate + CO2 (R00345, EC 4.1.1.31). Catalysed by phosphoenolpyruvate carboxylase: ppc (SSU0479).
  Acetate <=> Acetyl phosphate. ATP + Acetate <=> ADP + Acetyl phosphate (R00315, EC 2.7.2.1). Catalysed by acetate kinase: ackA (SSU0134).
  Acetyl phosphate <=> Acetyl-CoA. Acetyl-CoA + Orthophosphate <=> CoA + Acetyl phosphate (R00230, EC 2.3.1.8). Catalysed by phosphate acetyltransferase: pta (SSU0913).
  L-Serine => 5,10-Methylenetetrahydromethanopterin. L-Serine + 5,6,7,8-Tetrahydromethanopterin <=> 5,10-Methylenetetrahydromethanopterin + Glycine + H2O (R09099, EC 2.1.2.1). Catalysed by glycine hydroxymethyltransferase: glyA.
  2-Phospho-D-glycerate <=> 3-Phospho-D-glycerate (R01518, EC 5.4.2.11). Catalysed by 2,3-bisphosphoglycerate-dependent phosphoglycerate mutase: gpmA (SSU1451).

This pathway is Methane metabolism - Streptococcus suis P1/7 (serotype 2).
KEGG pathway ssi00680
Class: Metabolism > Energy metabolism

## Modules complete in this genome
  Serine biosynthesis, glycerate-3P => serine (M00020)
